One subsystem of 267747.3 (emmamglass/PATHGENN), a genome-scale metabolic model of Cutibacterium acnes KPA171202: 11 reactions and 11 genes.
The model file names no subsystems; reactions are grouped by the subsystem or pathway that their identifiers have in BiGG, VMH, KEGG or MetaCyc, so a group may be only a fragment of its pathway.
Gene identifiers with a prefix, such as sdz:Asd1617_00381, appear to be sequence matches in KEGG and can belong to other species.

1. (R)-Pantoate:NADP+ 2-oxidoreductase, EC 1.1.1.169
   Pantoate + NADP <-> 2-Dehydropantoate + NADPH + H+  (cytosol)
   Genes: sdz:Asd1617_00381 or pac:PPA0985

2. Acetolactate Synthase, EC 2.2.1.6
   2 Pyruvate + H+ -> ALCTT + CO2  (cytosol)
   Genes: prl:BCB70_03490 or pcn:TIB1ST10_07070

3. 2,3-Dihydroxy-3-Methylbutanoate:Nadp+ Oxidoreductase (Isomerizing), EC 1.1.1.86
   NADPH + H+ + ALCTT <-> 2,3-Dihydroxy-isovalerate + NADP  (cytosol)
   Genes: pac:PPA1372

4. CoA:apo-[acyl-carrier-protein] pantetheinephosphotransferase, EC 2.7.8.-, 2.7.8.7
   apo-ACP + CoA <-> Adenosine 3-5-bisphosphate + ACP  (cytosol)
   Genes: cacn:RN83_09285 or ahm:TL08_17625

5. ATP:pantothenate 4'-phosphotransferase, EC 2.7.1.33, 2.7.1.34
   Pantetheine + ATP <-> Phosphopantetheine + ADP + H+  (cytosol)
   Genes: pac:PPA1799

6. Pantetheine-Phosphate Adenylyltransferase, EC 2.7.7.3
   ATP + Phosphopantetheine -> PPi + Dephospho-CoA  (cytosol)
   Genes: pac:PPA1463

7. Dephospho-Coa Kinase, EC 2.7.1.24
   Dephospho-CoA + ATP -> ADP + CoA + H+  (cytosol)
   Genes: pcn:TIB1ST10_04055

8. ATP:pantothenate 4'-phosphotransferase, EC 2.7.1.33
   PAN + ATP <-> ADP + H+ + 4-phosphopantothenate  (cytosol)
   Genes: pac:PPA1799

9. (R)-4'-Phosphopantothenate:L-Cysteine Ligase, EC 6.3.2.5
   4-phosphopantothenate + CTP + L-Cysteine -> PPi + CMP + 2 H+ + (R)-4'-Phosphopantothenoyl-L-cysteine  (cytosol)
   Genes: pac:PPA1192

10. N-[(R)-4'-Phosphopantothenoyl]-L-cysteine carboxy-lyase, EC 4.1.1.36
   (R)-4'-Phosphopantothenoyl-L-cysteine + H+ -> CO2 + Phosphopantetheine  (cytosol)
   Genes: pac:PPA1192

11. ATP:pantothenate 4'-phosphotransferase, EC 2.7.1.33
   N-Pantothenoylcysteine + ATP <-> ADP + H+ + (R)-4'-Phosphopantothenoyl-L-cysteine  (cytosol)
   Genes: pac:PPA1799

Subsystem: Pantothenate and CoA biosynthesis